SRR9275250.asm1 (Gibbons-Lab/2021_microbiome_course_data), a genome-scale metabolic model of an organism or community that the file does not name: subsystems with one or two reactions
The model file names no subsystems; reactions are grouped by the subsystem or pathway that their identifiers have in BiGG, VMH, KEGG or MetaCyc, so a group may be only a fragment of its pathway.

1 2 Propanediol Catabolism
- (R)-Propane-1,2-diol -> H2O + Propanal in the cytosol. R Propane 1 2 diol dehydratase, no gene assigned.

Pantothenate and CoA biosynthesis
- 2-Dehydropantoate <-> 3-Methyl-2-oxobutanoate + Formaldehyde in the cytosol. 2-dehydropantoate formaldehyde-lyase (3-methyl-2-oxobutanoate-forming) (EC 2.1.2.11, 4.1.2.12), no gene assigned.

Urea cycle and metabolism of amino groups
- 4-Aminobutanal + H2O + Nicotinamide adenine dinucleotide phosphate <-> 4-Aminobutanoate + 2 H+ + Nicotinamide adenine dinucleotide phosphate - reduced in the cytosol. 4-Aminobutyraldehyde:NAD+ oxidoreductase (EC 1.2.1.3), encoded by k141_28_18.

Aromatic Acid Breakdown
- 4-Hydroxyphenylacetaldehyde + H2O + Nicotinamide adenine dinucleotide <-> 4-Hydroxyphenylacetate + 2 H+ + Nicotinamide adenine dinucleotide - reduced in the cytosol. Aldehyde dehydrogenase  4 hydroxyphenylacetaldehyde  NAD (EC 1.2.1.53), encoded by k141_28_18.

Cofactor and Prosthetic Group Biosynthesis, Thiamine Metabolism
- 4-Hydroxy-benzyl alcohol + Nicotinamide adenine dinucleotide <-> 4-Hydroxybenzaldehyde + H+ + Nicotinamide adenine dinucleotide - reduced in the cytosol. 4 hydroxy benzyl alcohol dehydrogenase, no gene assigned.

PHB byosynthesis
- Acetoacetyl-CoA + H+ + Nicotinamide adenine dinucleotide phosphate - reduced <-> (R)-3-Hydroxybutyryl-CoA + Nicotinamide adenine dinucleotide phosphate in the cytosol. Acetoacetyl CoA reductase (EC 1.1.1.36), encoded by k141_31_3.

Pentose and glucuronate interconversions
- Alpha-L-Arabinan (3 subunits) + 2 H2O -> 3 L-Arabinose in the extracellular space. Alpha-N-arabinofuranosidase, encoded by k141_13_57.
- L-Arabinose + H+ + Nicotinamide adenine dinucleotide phosphate - reduced -> L Arabinitol + Nicotinamide adenine dinucleotide phosphate in the cytosol. Arabinose reductase (EC 1.1.1.2, 1.1.1.21), encoded by k141_10_1 or k141_26_78 or k141_30_6 or k141_30_7.

Aminosugars metabolism
- N-Acetyl-D-glucosamine 6-phosphate <-> N-Acetyl-D-glucosamine 1-phosphate in the cytosol. Phosphoacetylglucosamine mutase (EC 5.4.2.3), encoded by k141_32_54.

Riboflavin metabolism
- FMN C17H19N4O9P + H2O -> Phosphate + Riboflavin C17H20N4O6 in the cytosol. Acid phosphatase (FMN) (EC 3.1.3.102, 3.1.3.2), encoded by k141_28_116.
- 2 5 Diamino 6 hydroxy 4 5 phosphoribosylamino pyrimidine + H2O + H+ -> 5-Amino-6-(5'-phosphoribosylamino)uracil + Ammonium in the cytosol. Diaminohydroxyphosphoribosylaminopyrimidine deaminase, encoded by k141_13_113.

Selenoamino acid metabolism
- O-Acetyl-L-serine + Selenide -> Acetate + Selenocysteine in the cytosol. O3-Acetyl-L-serine acetate-lyase (adding hydrogen sulfide), cytosol (EC 2.5.1.47), no gene assigned.
- Nicotinamide adenine dinucleotide phosphate - reduced + Selenocysteine -> L-Alanine + Nicotinamide adenine dinucleotide phosphate + Selenide in the cytosol. Selenocysteine lyase (nadph), encoded by k141_19_74.

Alternate Carbon, Butanediol Metabolism
- R Acetoin + Coenzyme A + Nicotinamide adenine dinucleotide -> Acetaldehyde + Acetyl-CoA + H+ + Nicotinamide adenine dinucleotide - reduced in the cytosol. Acetoin dehydrogenase, encoded by k141_8_22 and k141_8_23.

Pyruvate Met
- Acetyl phosphate + H2O -> Acetate + H+ + Phosphate in the cytosol. Acylphosphatase (2) (EC 3.6.1.7), encoded by k141_18_47.

Nucleotides
- DAMP + DATP <-> 2 DADP in the cytosol. Adenylate kinase (d form), encoded by k141_28_179.
- ADPglucose + H2O -> AMP + D-Glucose 1-phosphate + 2 H+ in the cytosol. ADPglucose diphosphatase (EC 3.6.1.13, 3.6.1.21, 3.6.1.9), encoded by k141_30_236.

aminophosphonate metabolism
- 2-Aminoethylphosphonate + Pyruvate -> Phosphonoacetaldehyde + L-Alanine + H+ in the cytosol. 2 aminoethylphosphonate pyruvate transaminase (EC 2.6.1.37), no gene assigned.

Coenzymes and prosthetic groups
- 5-amino-1-(5-phospho-D-ribosyl)imidazole + H2O -> 4-Amino-5-hydroxymethyl-2-methylpyrimidine + Glycolaldehyde + 0.5 O2 + Phosphate in the cytosol. 4 amino 5 hydroxymethyl 2 methylpyrimidine synthetase, encoded by k141_32_92.

Amino acid metabolism: Cysteine and Methionine metabolism
- O Acetyl L homoserine + Hydrogen sulfide -> Acetate + L-Homocysteine + H+ in the cytosol. O-aceytlhomoserine thiol lyase, encoded by k141_28_64 or k141_8_12.

IMP Biosynthesis
- 5-amino-1-(5-phospho-D-ribosyl)imidazole + CO2 <-> 5-amino-1-(5-phospho-D-ribosyl)imidazole-4-carboxylate + H+ in the cytosol. Phosphoribosylaminoimidazole carboxylase (EC 4.1.1.21), encoded by k141_5_102 or k141_5_103 or (k141_5_102 and k141_5_103).

Glycerolipid metabolism
- D-Glyceraldehyde + H+ + Nicotinamide adenine dinucleotide phosphate - reduced <-> Glycerol + Nicotinamide adenine dinucleotide phosphate in the cytosol. Alcohol dehydrogenase  glycerol  NADP (EC 1.1.1.2, 1.1.1.21, 1.1.1.372, 1.1.1.72), encoded by k141_28_206 or k141_28_94 or k141_30_6 or k141_30_7.
- D-Glyceraldehyde + H2O + Nicotinamide adenine dinucleotide -> (R)-Glycerate + 2 H+ + Nicotinamide adenine dinucleotide - reduced in the cytosol. D-Glyceraldehyde dehydrogenase (EC 1.2.1.3), encoded by k141_28_18.

Tryptophan metabolism
- H2O + Indole 3 acetaldehyde + Nicotinamide adenine dinucleotide -> 2 H+ + Indole 3 acetate + Nicotinamide adenine dinucleotide - reduced in the cytosol. Aldehyde dehydrogenase (indole-3-acetaldehyde, NAD) (EC 1.2.1.3), encoded by k141_28_18.
- 2-Oxoglutarate + L-Tryptophan <-> L-Glutamate + Indolepyruvate in the cytosol. Tryptophan transaminase (EC 2.6.1.27), encoded by k141_18_23 or k141_18_59 or k141_28_329 or k141_32_58.

Lysine degradation
- H2O + (S)-Methylmalonate semialdehyde + Nicotinamide adenine dinucleotide <-> 2 H+ + Methylmalonate + Nicotinamide adenine dinucleotide - reduced in the cytosol. ALDH_1, no gene assigned.
- Glutaryl-CoA mitochondria <-> Crotonoyl-CoA + CO2 + H+ in the cytosol. GCDH, no gene assigned.

Ubiquinone Biosynthesis
- 2-Demethylmenaquinone 8 + S-Adenosyl-L-methionine + H+ -> S-Adenosyl-L-homocysteine + Menaquinol 8 in the cytosol. S-adenosylmethione:2-demthylmenaquinone methyltransferase (menaquinone 8), no gene assigned.

Phenylalanine, tyrosine and tryptophan biosynthesis
- Chorismate + Ammonium -> Anthranilate + H2O + H+ + Pyruvate in the cytosol. Anthranilate synthase 2 (EC 4.1.3.27), encoded by k141_14_64 or k141_3_5 or (k141_14_64 and k141_3_5) or (k141_26_33 and k141_3_5).

Cofactor and Prosthetic Group Biosynthesis, Pantothenate and CoA Biosynthesis
- ATP + H+ + Pantetheine 4'-phosphate -> Dephospho-CoA + Diphosphate in the cytosol. ATP:pantetheine-4'-phosphate adenylyltransferase (EC 2.7.7.3), encoded by k141_26_36.

Alanine, aspartate and glutamate metabolism
- L-Aspartate + H+ -> L-Alanine + CO2 in the cytosol. Aspartate 4-decarboxylase (EC 4.1.1.12), encoded by k141_32_58.

Carbon metabolism
- Carbon monoxide + 2 Oxidized ferredoxin + H2O <-> CO2 + 2 Reduced ferredoxin + 2 H+ in the cytosol. MNXR26399, no gene assigned.

Heavy Metal Tolerance
- Copper [cytosol] + H+ [periplasm] + Potassium [periplasm] -> Copper [periplasm] + H+ [cytosol] + Potassium [cytosol]. Copper  Cu2  transport out via proton antiport  periplasm, encoded by k141_30_29.

Membrane bioenergetics
- 2 H+ [cytosol] + Menaquinol 7 [cytosol] + 0.5 O2 [cytosol] -> H2O [cytosol] + 2 H+ [extracellular space] + Menaquinone 7 [cytosol]. Menaquinol oxidase  71 protons, encoded by k141_28_364.
- FMN C17H19N4O9P + H+ + Nicotinamide adenine dinucleotide phosphate - reduced -> Flavin mononucleotide reduced C17H21N4O9P + Nicotinamide adenine dinucleotide phosphate in the cytosol. FMN reductase  NADPH dependent, no gene assigned.

One carbon pool by folate
- 7,8-Dihydrofolate + H+ + Nicotinamide adenine dinucleotide - reduced -> Nicotinamide adenine dinucleotide + 5,6,7,8-Tetrahydrofolate in the cytosol. Dihydrofolate reductase (NAD+) (EC 1.5.1.3), encoded by k141_28_118.
- S Aminomethyldihydrolipoylprotein CH6NS2X + 5,6,7,8-Tetrahydrofolate -> Dihydrolipolprotein H2S2X + 5,10-Methylenetetrahydrofolate + Ammonium in the cytosol. Glycine cleavage complex (EC 2.1.2.10), no gene assigned.

Alternate Carbon, Ascorbate and Aldarate Metabolism
- 2,5-diketo-D-gluconate + H+ + Nicotinamide adenine dinucleotide phosphate - reduced -> 2-Dehydro-D-gluconate + Nicotinamide adenine dinucleotide phosphate in the cytosol. 2 5 diketo D gluconate reductase, encoded by k141_30_6.

Alternate Carbon and Nitrogen source, D Amino acids Metabolism
- L-Methionine <-> D-Methionine in the cytosol. Methionine racemase, no gene assigned.

Pyrimidine catabolism
- 5,6-dihydrouracil + Nicotinamide adenine dinucleotide phosphate <-> H+ + Nicotinamide adenine dinucleotide phosphate - reduced + Uracil in the cytosol. Dihydrouracil dehydrogenase (NADP) (EC 1.3.1.2), encoded by k141_10_25.

Methionine Salvage
- 2,3-diketo-5-methylthio-1-phosphopentane + H2O -> 1,2-Dihydroxy-5-(methylthio)pent-1-en-3-one + Phosphate in the cytosol. Enolase-phosphatase E1 (EC 3.1.3.77), no gene assigned.

Cholesterol metabolism
- Farnesyl diphosphate + Isopentenyl diphosphate -> Geranylgeranyl diphosphate + Diphosphate in the cytosol. Farnesyltranstransferase (EC 2.5.1.29), encoded by k141_32_119 or k141_5_33.

Glutathione metabolism
- 2 Reduced glutathione + Hydrogen peroxide -> Oxidized glutathione + 2 H2O in the cytosol. Glutathione peridoxase (EC 1.11.1.9), encoded by k141_13_45.

Hydrogen production
- H+ + Nicotinamide adenine dinucleotide phosphate - reduced <-> Hydrogen + Nicotinamide adenine dinucleotide phosphate in the cytosol. Bidirectional [NiFe] Hydrogenase (EC 1.12.1.3, 1.12.1.5), no gene assigned.

Teichoic acid biosynthesis
- All trans Hexaprenyl diphosphate + Isopentenyl diphosphate -> All-trans-Heptaprenyl diphosphate + Diphosphate in the cytosol. Trans-hexaprenyltranstransferase (EC 2.5.1.-), encoded by k141_5_33.

Sulfite metabolism
- Mercaptopyruvate + Sulfite -> Pyruvate + Thiosulfate in the cytosol. 3-Mercaptopyruvate:Cyanide Sulfurtransferase, no gene assigned.

Citrate cycle (TCA cycle)
- Isocitrate + Nicotinamide adenine dinucleotide <-> 2-Oxoglutarate + CO2 + Nicotinamide adenine dinucleotide - reduced in the cytosol. Isocitrate dehydrogenase (NAD) (EC 1.1.1.286, 1.1.1.41), encoded by k141_32_10.

Stickland Reaction
- (S)-3-Methyl-2-oxopentanoate + L-Glutamate <-> 2-Oxoglutarate + L-Isoleucine in the cytosol. Branched-chain-amino-acid transaminase, encoded by k141_19_57.

Fatty acid elongation
- Acetyl-CoA + 20 H+ + 7 Malonyl CoA + 14 Nicotinamide adenine dinucleotide phosphate - reduced -> 7 CO2 + 8 Coenzyme A + 6 H2O + Hexadecanoate (n-C16:0) + 14 Nicotinamide adenine dinucleotide phosphate in the cytosol. B-ketoacyl synthetase (palmitate, n-C16:0) (EC 2.3.1.41, 2.3.1.85), encoded by k141_31_3.

L-alpha-aminoadipic acid (L-AAA) biosynthesis
- 2-Oxoglutarate + L-Lysine <-> L 2 Aminoadipate 6 semialdehyde + L-Glutamate in the cytosol. R00457, no gene assigned.

Mannan Metabolism
- H2O + Mannotriose (beta-1,4) -> D-Mannose + Mannobiose (beta-1,4) in the cytosol. Mannase, no gene assigned.
- H2O + Mannobiose (beta-1,4) -> 2 D-Mannose in the cytosol. Mannase, no gene assigned.

Propanoate metabolism
- Coenzyme A + (S)-Methylmalonate semialdehyde + Nicotinamide adenine dinucleotide -> CO2 + Nicotinamide adenine dinucleotide - reduced + Propanoyl-CoA in the cytosol. (S)-Methylmalonate semialdehyde:NAD+ oxidoreductase (CoA-propanoylating) (EC 1.2.1.27), no gene assigned.
- ATP + Bicarbonate + Propanoyl-CoA -> ADP + H+ + (S)-Methylmalonyl-CoA + Phosphate in the cytosol. Propionyl-CoA carboxylase (EC 6.4.1.3), encoded by k141_28_276 or (k141_28_276 and k141_28_277).

Sulfur metabolism
- Methanethiol + 3 H2O + 3 Nicotinamide adenine dinucleotide phosphate <-> 4 H+ + Methanesulfonate + 3 Nicotinamide adenine dinucleotide phosphate - reduced in the cytosol. Metanesulfonate reductase  NADPH2 (EC 1.8.2.2), no gene assigned.
- 2 H+ + Adenosine 3',5'-bisphosphate + Sulfate <-> H2O + 3'-Phosphoadenylyl sulfate in the cytosol. PAPSSH (EC 3.6.2.2), no gene assigned.

Channel-type facilitator
- Nitrite [cytosol] <-> Nitrite [extracellular space]. Nitrite transport, extracellular, no gene assigned.
- Zinc [extracellular space] -> Zinc [cytosol]. Cation Diffusion Facilitator (Cdf) Tcdb:2.A.4.2.3, encoded by k141_26_54 or k141_3_32.

Other
- H+ + Ammonia <-> Ammonium in the cytosol. Ammomnium proton dissociation, spontaneous (no gene).

NO3 transport
- Nitrate [extracellular space] <-> Nitrate [cytosol]. Nitrate transport, extracellular, no gene assigned.

Biomass and maintenance functions
- ATP + H2O -> ADP + H+ + Phosphate in the cytosol. Nucleoside-triphosphatase (ATP) (EC 3.6.1.15, 3.6.1.3, 3.6.1.5, 3.6.1.8, 3.6.3.1, 3.6.3.10, 3.6.3.11, 3.6.3.12, 3.6.3.14, 3.6.3.15, 3.6.3.16, 3.6.3.17, 3.6.3.18, 3.6.3.19, 3.6.3.2, 3.6.3.20, 3.6.3.21, 3.6.3.22, 3.6.3.23, 3.6.3.24, 3.6.3.25, 3.6.3.26, 3.6.3.27, 3.6.3.28, 3.6.3.29, 3.6.3.3, 3.6.3.30, 3.6.3.31, 3.6.3.32, 3.6.3.33, 3.6.3.34, 3.6.3.35, 3.6.3.36, 3.6.3.37, 3.6.3.38, 3.6.3.39, 3.6.3.4, 3.6.3.40, 3.6.3.41, 3.6.3.42, 3.6.3.43, 3.6.3.44, 3.6.3.46, 3.6.3.47, 3.6.3.48, 3.6.3.49, 3.6.3.5, 3.6.3.50, 3.6.3.51, 3.6.3.52, 3.6.3.53, 3.6.3.54, 3.6.3.6, 3.6.3.7, 3.6.3.8, 3.6.3.9, 3.6.4.1, 3.6.4.10, 3.6.4.11, 3.6.4.12, 3.6.4.13, 3.6.4.2, 3.6.4.3, 3.6.4.4, 3.6.4.5, 3.6.4.6, 3.6.4.7, 3.6.4.8, 3.6.4.9), encoded by k141_17_8.
- ATP + H2O -> ADP + H+ + Phosphate in the cytosol. ATP maintenance requirement (EC 3.6.1.15, 3.6.1.3, 3.6.1.5), no gene assigned.

Nitrite metabolism
- Nitrate + Reduced thioredoxin -> H2O + Nitrite + Oxidized thioredoxin in the cytosol. NTRARz, encoded by k141_13_45.

Ubiquinone and other terpenoid-quinone biosynthesis
- All-trans-Heptaprenyl diphosphate + Isopentenyl diphosphate -> All-trans-Octaprenyl diphosphate + Diphosphate in the cytosol. R05611, no gene assigned.

ORN transport
- ATP [cytosol] + H2O [cytosol] + Ornithine [extracellular space] -> ADP [cytosol] + H+ [cytosol] + Ornithine [cytosol] + Phosphate [cytosol]. Ornithine transport via ABC system (EC 3.6.3.21), encoded by k141_30_154.

TCA cycle
- ATP + Bicarbonate + Pyruvate -> ADP + H+ + Oxaloacetate + Phosphate in the cytosol. Pyruvate carboxylase (EC 6.4.1.1), encoded by k141_28_277.
- Dihydrolipoamide + Nicotinamide adenine dinucleotide -> H+ + Lipoamide + Nicotinamide adenine dinucleotide - reduced in the cytosol. Pyruvate dehydrogenase (dihydrolipoamide dehydrogenase) reversible (EC 1.8.1.4), encoded by k141_28_154 or k141_30_176 or k141_8_22.

Gluconeogenesis
- H+ + Lipoamide + Pyruvate -> S-Acetyldihydrolipoamide + CO2 in the cytosol. Pyruvate dehydrogenase (lipoamide) (EC 1.2.4.1), encoded by k141_28_154 or k141_8_22 or k141_8_23.

Phenylalanine metabolism
- H2O + O2 + Phenethylamine -> Hydrogen peroxide + Ammonium + Phenylacetaldehyde in the cytosol. Phenethylamine oxidase (EC 1.4.3.21, 1.4.3.22, 1.4.3.4, 1.4.3.6), no gene assigned.

Aromatic Compounds Degradation, Phenylacetyl CoA Catabolom
- H2O + Phenethylamine + Pyrroloquinoline-quinone -> Ammonium + Phenylacetaldehyde + Reduced pyrroloquinoline-quinone in the periplasm. Phenethylamine pqq  oxidoreductase  deaminating, no gene assigned.

Pyruvate metabolism/TCA Reactions
- Bicarbonate + Phosphoenolpyruvate -> Oxaloacetate + Phosphate in the cytosol. Phosphoenolpyruvate carboxylase, encoded by k141_13_41.

Phosphonate and phosphate metabolism
- Phosphonoacetaldehyde + H2O + H+ + Nicotinamide adenine dinucleotide -> Nicotinamide adenine dinucleotide - reduced + Phosphonoacetate in the cytosol. PHHL2, encoded by k141_28_18.
- H2O + Phosphonoacetate <-> Acetate + 3 H+ + Phosphate in the cytosol. PHHL, no gene assigned.

Calvin cycle/Pentose phosphate pathway
- D-Fructose 6-phosphate + Phosphate -> Acetyl phosphate + D-Erythrose 4-phosphate + H2O in the cytosol. Phosphoketolase (fructose-6-phosphate utilizing), encoded by k141_23_20.

Inorganic polyphosphates metabolism
- 47 GDP + Polyphosphate 50 -> 47 GTP + Inorganic triphosphate in the cytosol. Polyphosphate utilization  GDP dependent, encoded by k141_17_42.
- 47 ATP + Inorganic triphosphate <-> 47 ADP + Polyphosphate 50 in the cytosol. Polyphosphate kinase  PolyP synthesis, encoded by k141_17_42.

Translation
- Alpha-D-Ribose 5-phosphate + Uracil -> H2O + Pseudouridine 5 phosphate in the cytosol. Pseudouridylate synthase, encoded by k141_32_102 or k141_32_111.

Vitamin B6 metabolism
- H+ + Nicotinamide adenine dinucleotide phosphate - reduced + Pyridoxal -> Nicotinamide adenine dinucleotide phosphate + Pyridoxine in the cytosol. Pyridoxine:NADP+ 4-oxidoreductase (EC 1.1.1.65), encoded by k141_28_27.

Raffinose Metabolism
- H2O + Raffinose -> D-Fructose + Melibiose in the cytosol. Raffinose hydrolyzing enzyme (EC 3.2.1.26), encoded by k141_32_122.

siderophore biosynthesis
- Isochorismate -> Pyruvate + Salicylate in the cytosol. Salicylate synthase (EC 4.2.99.21), encoded by k141_30_195.

Oxidoreduction of electron transfer metabolites
- H+ + Nicotinamide adenine dinucleotide phosphate - reduced + Succinyl-CoA <-> Coenzyme A + Nicotinamide adenine dinucleotide phosphate + Succinic semialdehyde in the cytosol. Succinyl-coA reductase (NADPH) (EC 1.2.1.76), encoded by k141_28_206.

Thiamin Biosynthesis
- L-Cysteine + 1-deoxy-D-xylulose + L-Tyrosine -> 4-Hydroxy-benzyl alcohol + 4-Methyl-5-(2-hydroxyethyl)-thiazole + CO2 + H2O + 2 H+ + Ammonium + Pyruvate in the cytosol. THZSN, encoded by k141_32_61.

Aminosugar metabolism
- UDP-N-acetyl-D-glucosamine <-> UDP-N-acetyl-D-galactosamine in the cytosol. UDP-N-acetylglucosamine 4-epimerase (EC 5.1.3.2, 5.1.3.7), encoded by k141_20_28.

Peptidoglycan Metabolism
- Undecaprenyl-diphospho-N-acetylmuramoyl-L-alanyl-gamma-D-glutamyl-L-lysyl-D-alanyl-D-alanine + UDP-N-acetyl-D-glucosamine -> H+ + Undecaprenyl-diphospho-N-acetylmuramoyl-(N-acetylglucosamine)-L-alanyl-gamma-D-glutamyl-L-lysyl-D-alanyl-D-alanine + UDP in the cytosol. UDP-N-acetylglucosamine-N-acetylmuramyl-(pentapeptide)pyrophosphoryl-undecaprenol N-acetylglucosamine transferase (EC 2.4.1.227), encoded by k141_30_44.